One subsystem of Path2Models BMID000000141699, a genome-scale metabolic model of Nocardia farcinica (strain IFM 10152): 3 reactions and 3 genes.
The model assigns no subsystems; reactions are grouped by the KEGG pathway of their KEGG reaction, so a group may be only a fragment of its pathway. Arrows are two-way because the pipeline did not curate directions.

1. L-Valine:2-oxoglutarate aminotransferase, EC 2.6.1.42, 2.6.1.6
   3-methyl-2-oxobutanoate + L-glutamate <=> L-valine zwitterion + 2-oxoglutarate  (intracellular)
   Genes: NFA_RS08555 [nfa16970] or NFA_RS01650 [nfa3220] or NFA_RS26935 [nfa54270]

2. L-Isoleucine:2-oxoglutarate aminotransferase, EC 2.6.1.42, 2.6.1.67
   2-oxoglutarate + L-isoleucine zwitterion <=> (S)-3-methyl-2-oxovalerate + L-glutamate  (intracellular)
   Genes: NFA_RS08555 [nfa16970] or NFA_RS01650 [nfa3220]

3. L-Leucine:2-oxoglutarate aminotransferase, EC 2.6.1.42, 2.6.1.6, 2.6.1.67
   4-methyl-2-oxopentanoate + L-glutamate <=> L-leucine zwitterion + 2-oxoglutarate  (intracellular)
   Genes: NFA_RS08555 [nfa16970] or NFA_RS01650 [nfa3220]

Subsystem: Glucosinolate biosynthesis